One subsystem of AGORA2 Edwardsiella tarda ATCC 23685, a genome-scale metabolic model of Edwardsiella tarda ATCC 23685, version 2.01: 14 reactions and 16 genes.

1. 3,4-Dihydroxy-2-butanone-4-phosphate synthase, EC 4.1.99.12
   D-ribulose 5-phosphate(2-) → 3,4-dihydroxy-2-butanone 4-phosphate + Formate + H+  (cytosol)
   Genes: 500638.3.383_6.peg

2. riboflavin synthase, EC 2.5.1.9
   4-(1-D-Ribitylamino)-5-aminouracil + 3,4-dihydroxy-2-butanone 4-phosphate → 6,7-Dimethyl-8-(1-D-ribityl)lumazine + 2 H2O + phosphate  (cytosol)
   Genes: 500638.3.1470_8.peg

3. riboflavin synthase, EC 2.5.1.9
   2 6,7-Dimethyl-8-(1-D-ribityl)lumazine → 4-(1-D-Ribitylamino)-5-aminouracil + Riboflavin  (cytosol)
   Genes: 500638.3.2553_10.peg

4. Riboflavin Kinase, EC 2.7.1.26
   ATP + Riboflavin → ADP + FMN + H+  (cytosol)
   Genes: 500638.3.619_17_19.peg

5. FMN Adenylyltransferase, EC 2.7.7.2
   ATP + FMN + H+ → FAD + Diphosphate  (cytosol)
   Genes: 500638.3.619_17_19.peg

6. FMN reductase, EC 1.5.1.29
   FMN + H+ + NADPH → Reduced FMN + NADP+  (cytosol)
   Genes: 500638.3.peg.1304

7. diaminohydroxyphosphoribosylaminopryrimidine deaminase (25drapp), EC 3.5.4.26
   2,5-Diamino-6-(ribosylamino)-4-(3H)-pyrimidinone 5-phosphate + H2O + H+ → 5-Amino-6-(5-phosphoribosylamino)uracil + Ammonium  (cytosol)
   Genes: 500638.3.1469_2_5.peg

8. 5-amino-6-(5-phosphoribosylamino)uracil reductase, EC 1.1.1.193
   5-Amino-6-(5-phosphoribosylamino)uracil + H+ + NADPH → 5-Amino-6-(5-phosphoribitylamino)uracil + NADP+  (cytosol)
   Genes: 500638.3.1469_2_5.peg

9. pyrimidine phosphatase, EC 3.1.3.-
   5-Amino-6-(5-phosphoribitylamino)uracil + H2O → 4-(1-D-Ribitylamino)-5-aminouracil + phosphate  (cytosol)

10. Ferroxidase, EC 1.16.3.1
   4 Fe2+ + 4 H+ + O2 → 4 Fe3+ + 2 H2O  (cytosol)
   Genes: 500638.3.peg.1923 or 500638.3.peg.2473 or 500638.3.peg.673

11. GTP cyclohydrolase II, EC 3.5.4.25
   GTP + 3 H2O → 2,5-Diamino-6-hydroxy-4-(5-phosphoribosylamino)-pyrimidine + Formate + 2 H+ + Diphosphate  (cytosol)
   Genes: 500638.3.1157.peg

12. diaminohydroxyphosphoribosylaminopyrimidine deaminase, EC 3.5.4.26
   2,5-Diamino-6-hydroxy-4-(5-phosphoribosylamino)-pyrimidine + H2O + H+ → 5-Amino-6-(5-phosphoribosylamino)uracil + Ammonium  (cytosol)
   Genes: 500638.3.peg.1469

13. GTP diphosphokinase, EC 2.7.6.5
   ATP + GTP → AMP + Guanosine 3-diphosphate 5-triphosphate + H+  (cytosol)
   Genes: 500638.3.peg.1884 or 500638.3.peg.2952

14. 5-Nucleotidase (dTMP), EC 3.1.3.35, 3.1.3.5, 3.1.3.89
   H2O + NMN → phosphate + N-Ribosylnicotinamide  (cytosol)
   Genes: 500638.3.peg.1659 or 500638.3.peg.2006 or 500638.3.peg.61

Subsystem: Vitamin B2 metabolism